One subsystem of output_pathwaytools_IAI1 (PaulineGHG/aucomana), a genome-scale metabolic model of an organism or community that the file does not name: 3 reactions and 3 genes.

- putrescine + L-glutamate + ATP -> H+ + γ-glutamyl-L-putrescine + ADP + phosphate in the cytosol. gamma-Glu-putrescine synthase, encoded by ECIAI1_1322.
- γ-glutamyl-L-putrescine + H2O + dioxygen -> 4-(γ-L-glutamylamino)butanal + hydrogen peroxide + ammonium in the cytosol. gamma-Glu-putrescine oxidase, FAD/NAD(P)-binding, encoded by ECIAI1_1326.
- 4-(γ-L-glutamylamino)butanal + NAD(P)+ + H2O -> 4-(γ-L-glutamylamino)butanoate + NAD(P)H + 2 H+ in the cytosol. gamma-Glu-gamma-aminobutyraldehyde dehydrogenase, NAD(P)H-dependent, encoded by ECIAI1_1325.

Genes: ECIAI1_1322, ECIAI1_1326, ECIAI1_1325

Subsystem: putrescine degradation II